One subsystem of KBase model GCF_000284095.1, a genome-scale metabolic model of Selenomonas ruminantium subsp. lactilytica TAM6421: 5 reactions and 6 genes.
The model file names no subsystems; reactions are grouped by the subsystem or pathway that their identifiers have in BiGG, VMH, KEGG or MetaCyc, so a group may be only a fragment of its pathway.

1. Biotin synthase, EC 2.8.1.6
   S-Adenosyl-L-methionine + S + Dethiobiotin => L-Methionine + H+ + BIOT + 5'-Deoxyadenosine  (cytosol)
   Genes: SELR_RS16860

2. 2C-methyl-D-erythritol 2,4 cyclodiphosphate dehydratase
   NADH + H+ + 2-C-methyl-D-erythritol2-4-cyclodiphosphate => H2O + NAD + 1-Hydroxy-2-methyl-2-butenyl 4-diphosphate  (cytosol)
   Genes: SELR_RS03155

3. thiazole phosphate synthesis
   ATP + L-Tyrosine + L-Cysteine + 1-deoxy-D-xylulose5-phosphate => H2O + CO2 + PPi + AMP + L-Alanine + 2 H+ + 4-Methyl-5--2-phosphoethyl-thiazole + 4-Hydroxy-benzylalcohol  (cytosol)
   Genes: SELR_RS03180 and SELR_RS14050 and SELR_RS03195

4. Cobalt-precorrin-2 C(20)-methyltransferase, EC 2.1.1.151
   S-Adenosyl-L-methionine + 2 H+ + Cobalt-precorrin 2 <=> S-Adenosyl-homocysteine + Cobalt-precorrin 3  (cytosol)
   Genes: SELR_RS08650

5. S-adenosylmethione:2-demethylmenaquinone methyltransferase
   S-Adenosyl-L-methionine + 2-Demethylmenaquinone 8 => S-Adenosyl-homocysteine + H+ + Menaquinone 8  (cytosol)

Subsystem: Cofactor and Prosthetic Group Biosynthesis